A KEGG organism pathway
Organism: Streptococcus anginosus C1051 (Prokaryotes > Bacteria > Bacilli > Streptococcus)
The steps and any description are KEGG's general ones. This genome's genes are matched to them by orthology.

Reactions:
di-trans,poly-cis-Undecaprenyl diphosphate => di-trans,poly-cis-Undecaprenyl phosphate. di-trans,poly-cis-Undecaprenyl diphosphate + H2O <=> di-trans,poly-cis-Undecaprenyl phosphate + Orthophosphate (R05627, EC 3.6.1.27). Catalysed by undecaprenyl-diphosphatase: bacA (SAIN_0332).
D-Alanine + (DAG)1 (Glc)2 (GlcNAc)1 (Gro)2 (*)1 (P)2 => (Ala)1 (DAG)1 (Glc)2 (GlcNAc)1 (Gro)2 (*)1 (P)2. ATP + D-Alanine + G13185 <=> AMP + Diphosphate + G13186 (R12812, EC 6.1.1.13). Catalysed by D-alanine--poly(phosphoribitol) ligase subunit 1: dltA (SAIN_1792); membrane protein involved in D-alanine export: dltB (SAIN_1791); D-alanine transfer protein: dltD (SAIN_1789); D-alanine--poly(phosphoribitol) ligase subunit 2: dltC (SAIN_1790).
D-Alanine + (DAG)1 (Gal)2 (Glc)1 (Gro)2 (*)1 (P)2 => (Ala)1 (DAG)1 (Gal)2 (Glc)1 (Gro)2 (*)1 (P)2. ATP + D-Alanine + G13192 <=> AMP + Diphosphate + G13193 (R12904, EC 6.1.1.13). Catalysed by D-alanine--poly(phosphoribitol) ligase subunit 1: dltA; membrane protein involved in D-alanine export: dltB; D-alanine transfer protein: dltD; D-alanine--poly(phosphoribitol) ligase subunit 2: dltC.
UDP-N-acetyl-D-glucosamine + di-trans,poly-cis-Undecaprenyl phosphate => N-Acetyl-alpha-D-glucosaminyl-diphospho-ditrans,octacis-undecaprenol. UDP-N-acetyl-D-glucosamine + di-trans,poly-cis-Undecaprenyl phosphate <=> N-Acetyl-alpha-D-glucosaminyl-diphospho-ditrans,octacis-undecaprenol + UMP (R12859, EC 2.7.8.33). Catalysed by UDP-GlcNAc:undecaprenyl-phosphate/decaprenyl-phosphate GlcNAc-1-phosphate transferase: rgpG (SAIN_0336).
D-Alanine + alpha-Glycosylated WTA => (Ala)1 (Glc)1 (GlcNAc)1 (Gro)2 (ManNAc)1 (*)1 (P)2 (PP-Und)1. ATP + D-Alanine + alpha-Glycosylated WTA <=> AMP + Diphosphate + G13180 (R12863, EC 6.1.1.13). Catalysed by D-alanine--poly(phosphoribitol) ligase subunit 1: dltA; membrane protein involved in D-alanine export: dltB; D-alanine transfer protein: dltD; D-alanine--poly(phosphoribitol) ligase subunit 2: dltC.
D-Alanine + beta-Glycosylated WTA => (Ala)1 (Glc)1 (GlcNAc)1 (Gro)1 (ManNAc)1 (Rib-ol)2 (*)1 (P)3 (PP-Und)1. ATP + D-Alanine + beta-Glycosylated WTA <=> AMP + Diphosphate + G13171 (R12867, EC 6.1.1.13). Catalysed by D-alanine--poly(phosphoribitol) ligase subunit 1: dltA; membrane protein involved in D-alanine export: dltB; D-alanine transfer protein: dltD; D-alanine--poly(phosphoribitol) ligase subunit 2: dltC.
D-Alanine + alpha-O-GlcNAcylated WTA => (Ala)1 (GlcNAc)2 (Gro)2 (ManNAc)1 (Rib-ol)1 (*)1 (P)3 (PP-Und)1. ATP + D-Alanine + alpha-O-GlcNAcylated WTA <=> AMP + Diphosphate + G13175 (R12871, EC 6.1.1.13). Catalysed by D-alanine--poly(phosphoribitol) ligase subunit 1: dltA; membrane protein involved in D-alanine export: dltB; D-alanine transfer protein: dltD; D-alanine--poly(phosphoribitol) ligase subunit 2: dltC.
D-Alanine + beta-O-GlcNAcylated WTA => (Ala)1 (GlcNAc)2 (Gro)2 (ManNAc)1 (Rib-ol)1 (*)1 (P)3 (PP-Und)1. ATP + D-Alanine + beta-O-GlcNAcylated WTA <=> AMP + Diphosphate + G13177 (R12873, EC 6.1.1.13). Catalysed by D-alanine--poly(phosphoribitol) ligase subunit 1: dltA; membrane protein involved in D-alanine export: dltB; D-alanine transfer protein: dltD; D-alanine--poly(phosphoribitol) ligase subunit 2: dltC.
D-Alanine + (GlcNAc)2 (Gro)2 (ManNAc)1 (Rib-ol)1 (*)1 (P)3 (PP-Und)1 => (Ala)1 (GlcNAc)2 (Gro)2 (ManNAc)1 (Rib-ol)1 (*)1 (P)3 (PP-Und)1. ATP + D-Alanine + G13178 <=> AMP + Diphosphate + G13179 (R12875, EC 6.1.1.13). Catalysed by D-alanine--poly(phosphoribitol) ligase subunit 1: dltA; membrane protein involved in D-alanine export: dltB; D-alanine transfer protein: dltD; D-alanine--poly(phosphoribitol) ligase subunit 2: dltC.
Phosphatidylglycerol + Glc2-DAG => GroP-Glc2DAG. Phosphatidylglycerol + Glc2-DAG <=> 1,2-Diacyl-sn-glycerol + GroP-Glc2DAG (R12900, EC 2.7.8.20). Catalysed by lipoteichoic acid synthase: SAIN_1200.
Phosphatidylglycerol + GroP-Glc2DAG => Polyglycerolphosphate lipoteichoic acid. n Phosphatidylglycerol + GroP-Glc2DAG <=> n 1,2-Diacyl-sn-glycerol + Polyglycerolphosphate lipoteichoic acid (R12901). Catalysed by lipoteichoic acid synthase: SAIN_1200.
UDP-D-glucose + 1,2-Diacyl-sn-glycerol => alpha-Glc-DAG. UDP-D-glucose + 1,2-Diacyl-sn-glycerol <=> UDP + alpha-Glc-DAG (R12902, EC 2.4.1.337). Catalysed by 1,2-diacylglycerol 3-alpha-glucosyltransferase: SAIN_0677.
Phosphatidylglycerol + GroP-Gal-Glc-DAG => Polyglycerolphosphate lipoteichoic acid. n Phosphatidylglycerol + GroP-Gal-Glc-DAG <=> n 1,2-Diacyl-sn-glycerol + Polyglycerolphosphate lipoteichoic acid (R12813). Catalysed by lipoteichoic acid synthase: SAIN_1200.

Other genes on the map:
SAIN_0281: putative transcriptional regulator LytR [K01005; EC 2.7.8.-]
SAIN_1186: putative transcriptional regulator [K01005; EC 2.7.8.-]
cpsA (SAIN_1730): Transcriptional regulator [K01005; EC 2.7.8.-]

Name of this pathway: Teichoic acid biosynthesis - Streptococcus anginosus C1051
KEGG pathway sang00552
Class: Metabolism > Glycan biosynthesis and metabolism
